# Efferocytosis - Trypanosoma brucei gambiense
KEGG pathway tbg04148
Organism: Trypanosoma brucei gambiense (Eukaryotes > Protists > Euglenozoa > Kinetoplasts)
Projected from a reference pathway through KEGG orthologs, so not all of it need apply to this organism.
Class: Cellular Processes > Transport and catabolism

Interactions and regulation (reference wiring, genes placed by orthology):
Key: -> activation, -| inhibition, => induced expression, =| repressed expression, --- binding, -+- dissociation, ..> indirect effect, -/- lost interaction, ... state change.
TbgDal_XI3780 [DRS2] --- TbgDal_IX7270 [TMEM30]
TbgDal_XI3780 [DRS2] ... Phosphatidylserine
TbgDal_VIII5950 [MAP2K1] phosphorylates TbgDal_VI1480 [ERK] group (TbgDal_VI1480 [ERK], TbgDal_VI4020 [ERK], TbgDal_X14510 [ERK], TbgDal_X19640 [ERK])
TbgDal_VI1480 [ERK] group => TbgDal_V4780 [ATP2A] (indirect effect)
TbgDal_XI5230 [RAB5C] --- TbgDal_XI12350 [VPS8] group (TbgDal_XI12350 [VPS8], TbgDal_VIII7460 [VPS11], TbgDal_X15710 [VPS16], TbgDal_XI1230 [VPS18], TbgDal_III2260 [VPS33A])
TbgDal_VIII7460 [VPS11] group (TbgDal_VIII7460 [VPS11], TbgDal_X15710 [VPS16], TbgDal_XI1230 [VPS18], TbgDal_III2260 [VPS33A], TbgDal_I3280 [VPS39], TbgDal_VI2540 [VPS41]) --- TbgDal_IX6510 [RAB7A]

Genes:
TbgDal_VI1480: mitogen-activated protein kinase, putative [K04371; EC 2.7.11.24]
TbgDal_VI4020: mitogen-activated protein kinase 5 [K04371; EC 2.7.11.24]
TbgDal_X14510: protein kinase, putative [K04371; EC 2.7.11.24]
TbgDal_X19640: mitogen-activated protein kinase, putative [K04371; EC 2.7.11.24]
TbgDal_VIII5950: protein kinase, putative [K04368; EC 2.7.12.2]
TbgDal_V4780: calcium pump, putative [K05853; EC 7.2.2.10]
TbgDal_XI3780: phospholipid-transporting ATPase 1-like protein,putative [K14802; EC 7.6.2.1]
TbgDal_IX7270: hypothetical protein, conserved [K26935]
TbgDal_IV5200: calreticulin, putative [K08057]
TbgDal_XI5230: small GTP-binding protein Rab5b, putative [K07889]
TbgDal_XI12350: hypothetical protein, conserved [K20178]
TbgDal_VIII7460: hypothetical protein, conserved [K20179]
TbgDal_X15710: S. cerevisiae Vps16 homolog, putative [K20180]
TbgDal_XI1230: hypothetical protein, conserved [K20181]
TbgDal_III2260: vacuolar sorting protein, putative [K20182]
TbgDal_I3280: hypothetical protein, conserved [K20183]
TbgDal_VI2540: vacuolar assembly protein vps41, putative [K20184]
TbgDal_IX6510: GTP-binding protein, putative [K07897; EC 3.6.5.2]
TbgDal_XI15320: ornithine decarboxylase, putative [K01581; EC 4.1.1.17]
TbgDal_IX8870: reiske iron-sulfur protein, mitochondrial precursor [K00411; EC 7.1.1.8]
